# Fatty acid biosynthesis - Bacillus sp. SDLI1
KEGG pathway bacs00061
Organism: Bacillus sp. SDLI1 (Prokaryotes > Bacteria > Bacilli > Bacillus)
Derived from the reference map by orthology, which does not show that the pathway is active here.
Class: Metabolism > Lipid metabolism

Fatty acid biosynthesis, elongation (module M00083, complete in this genome)
1) Acetyl-[acyl-carrier protein] + Malonyl-[acyl-carrier protein] => Acetoacetyl-[acp]. Acetyl-[acyl-carrier protein] + Malonyl-[acyl-carrier protein] <=> Acetoacetyl-[acp] + CO2 + Acyl-carrier protein (R04355, EC 2.3.1.179). Catalysed by 3-oxoacyl-[acyl-carrier-protein] synthase II: AUL54_04955, AUL54_07795.
2) Acetoacetyl-[acp] <=> (3R)-3-Hydroxybutanoyl-[acyl-carrier protein]. (3R)-3-Hydroxybutanoyl-[acyl-carrier protein] + NADP+ <=> Acetoacetyl-[acp] + NADPH + H+ (R04533, EC 1.1.1.100). Catalysed by 3-oxoacyl-[acyl-carrier protein] reductase: fabG (AUL54_02180), AUL54_14175, AUL54_18805, AUL54_02670, fabG (AUL54_16600).
3) (3R)-3-Hydroxybutanoyl-[acyl-carrier protein] <=> But-2-enoyl-[acyl-carrier protein]. (3R)-3-Hydroxybutanoyl-[acyl-carrier protein] <=> But-2-enoyl-[acyl-carrier protein] + H2O (R04428, EC 4.2.1.59). Catalysed by 3-hydroxyacyl-[acyl-carrier-protein] dehydratase: AUL54_12865, AUL54_08720.
4) But-2-enoyl-[acyl-carrier protein] <=> Butyryl-[acp]. Butyryl-[acp] + NAD+ <=> But-2-enoyl-[acyl-carrier protein] + NADH + H+ (R04429, EC 1.3.1.9). Catalysed by enoyl-[acyl-carrier protein] reductase I: AUL54_04765. Alternatively: Butyryl-[acp] + NADP+ <=> But-2-enoyl-[acyl-carrier protein] + NADPH + H+ (R04430, EC 1.3.1.10, 1.3.1.104). Catalysed by enoyl-[acyl-carrier protein] reductase I: AUL54_04765; enoyl-[acyl-carrier protein] reductase III: AUL54_06290.
5) Butyryl-[acp] + Malonyl-[acyl-carrier protein] => 3-Oxohexanoyl-[acp]. Butyryl-[acp] + Malonyl-[acyl-carrier protein] <=> 3-Oxohexanoyl-[acp] + CO2 + Acyl-carrier protein (R04952, EC 2.3.1.179). Catalysed by 3-oxoacyl-[acyl-carrier-protein] synthase II: AUL54_04955, AUL54_07795.
6) 3-Oxohexanoyl-[acp] <=> (3R)-3-Hydroxyhexanoyl-[acyl-carrier protein]. (3R)-3-Hydroxyhexanoyl-[acyl-carrier protein] + NADP+ <=> 3-Oxohexanoyl-[acp] + NADPH + H+ (R04953, EC 1.1.1.100). Catalysed by 3-oxoacyl-[acyl-carrier protein] reductase: fabG, AUL54_14175, AUL54_18805, AUL54_02670.
7) (3R)-3-Hydroxyhexanoyl-[acyl-carrier protein] <=> trans-Hex-2-enoyl-[acp]. (3R)-3-Hydroxyhexanoyl-[acyl-carrier protein] <=> trans-Hex-2-enoyl-[acp] + H2O (R04954, EC 4.2.1.59). Catalysed by 3-hydroxyacyl-[acyl-carrier-protein] dehydratase: AUL54_12865, AUL54_08720.
8) trans-Hex-2-enoyl-[acp] <=> Hexanoyl-[acp]. Hexanoyl-[acp] + NAD+ <=> trans-Hex-2-enoyl-[acp] + NADH + H+ (R04955, EC 1.3.1.9). Catalysed by enoyl-[acyl-carrier protein] reductase I: AUL54_04765. Alternatively: Hexanoyl-[acp] + NADP+ <=> trans-Hex-2-enoyl-[acp] + NADPH + H+ (R04956, EC 1.3.1.10, 1.3.1.104). Catalysed by enoyl-[acyl-carrier protein] reductase I: AUL54_04765; enoyl-[acyl-carrier protein] reductase III: AUL54_06290.
9) Hexanoyl-[acp] + Malonyl-[acyl-carrier protein] => 3-Oxooctanoyl-[acp]. Hexanoyl-[acp] + Malonyl-[acyl-carrier protein] <=> 3-Oxooctanoyl-[acp] + CO2 + Acyl-carrier protein (R04957, EC 2.3.1.179). Catalysed by 3-oxoacyl-[acyl-carrier-protein] synthase II: AUL54_04955, AUL54_07795.
10) 3-Oxooctanoyl-[acp] <=> (3R)-3-Hydroxyoctanoyl-[acyl-carrier protein]. (3R)-3-Hydroxyoctanoyl-[acyl-carrier protein] + NADP+ <=> 3-Oxooctanoyl-[acp] + NADPH + H+ (R04536, EC 1.1.1.100). Catalysed by 3-oxoacyl-[acyl-carrier protein] reductase: fabG, AUL54_14175, AUL54_18805, AUL54_02670.
11) (3R)-3-Hydroxyoctanoyl-[acyl-carrier protein] <=> trans-Oct-2-enoyl-[acp]. (3R)-3-Hydroxyoctanoyl-[acyl-carrier protein] <=> trans-Oct-2-enoyl-[acp] + H2O (R04537, EC 4.2.1.59). Catalysed by 3-hydroxyacyl-[acyl-carrier-protein] dehydratase: AUL54_12865, AUL54_08720.
12) trans-Oct-2-enoyl-[acp] <=> Octanoyl-[acp]. Octanoyl-[acp] + NAD+ <=> trans-Oct-2-enoyl-[acp] + NADH + H+ (R04958, EC 1.3.1.9). Catalysed by enoyl-[acyl-carrier protein] reductase I: AUL54_04765. Alternatively: Octanoyl-[acp] + NADP+ <=> trans-Oct-2-enoyl-[acp] + NADPH + H+ (R04959, EC 1.3.1.10, 1.3.1.104). Catalysed by enoyl-[acyl-carrier protein] reductase I: AUL54_04765; enoyl-[acyl-carrier protein] reductase III: AUL54_06290.
13) Octanoyl-[acp] + Malonyl-[acyl-carrier protein] => 3-Oxodecanoyl-[acp]. Octanoyl-[acp] + Malonyl-[acyl-carrier protein] <=> 3-Oxodecanoyl-[acp] + CO2 + Acyl-carrier protein (R04960, EC 2.3.1.179). Catalysed by 3-oxoacyl-[acyl-carrier-protein] synthase II: AUL54_04955, AUL54_07795.
14) 3-Oxodecanoyl-[acp] <=> (3R)-3-Hydroxydecanoyl-[acyl-carrier protein]. (3R)-3-Hydroxydecanoyl-[acyl-carrier protein] + NADP+ <=> 3-Oxodecanoyl-[acp] + NADPH (R04534, EC 1.1.1.100). Catalysed by 3-oxoacyl-[acyl-carrier protein] reductase: fabG, AUL54_14175, AUL54_18805, AUL54_02670.
15) (3R)-3-Hydroxydecanoyl-[acyl-carrier protein] <=> trans-Dec-2-enoyl-[acp]. (3R)-3-Hydroxydecanoyl-[acyl-carrier protein] <=> trans-Dec-2-enoyl-[acp] + H2O (R04535, EC 4.2.1.59). Catalysed by 3-hydroxyacyl-[acyl-carrier-protein] dehydratase: AUL54_12865, AUL54_08720.
16) trans-Dec-2-enoyl-[acp] <=> Decanoyl-[acp]. Decanoyl-[acp] + NAD+ <=> trans-Dec-2-enoyl-[acp] + NADH + H+ (R04961, EC 1.3.1.9). Catalysed by enoyl-[acyl-carrier protein] reductase I: AUL54_04765. Alternatively: Decanoyl-[acp] + NADP+ <=> trans-Dec-2-enoyl-[acp] + NADPH + H+ (R04962, EC 1.3.1.10, 1.3.1.104). Catalysed by enoyl-[acyl-carrier protein] reductase I: AUL54_04765; enoyl-[acyl-carrier protein] reductase III: AUL54_06290.
17) Decanoyl-[acp] + Malonyl-[acyl-carrier protein] => 3-Oxododecanoyl-[acp]. Decanoyl-[acp] + Malonyl-[acyl-carrier protein] <=> 3-Oxododecanoyl-[acp] + CO2 + Acyl-carrier protein (R04963, EC 2.3.1.179). Catalysed by 3-oxoacyl-[acyl-carrier-protein] synthase II: AUL54_04955, AUL54_07795.
18) 3-Oxododecanoyl-[acp] <=> (3R)-3-Hydroxydodecanoyl-[acyl-carrier protein]. (3R)-3-Hydroxydodecanoyl-[acyl-carrier protein] + NADP+ <=> 3-Oxododecanoyl-[acp] + NADPH + H+ (R04964, EC 1.1.1.100). Catalysed by 3-oxoacyl-[acyl-carrier protein] reductase: fabG, AUL54_14175, AUL54_18805, AUL54_02670.
19) (3R)-3-Hydroxydodecanoyl-[acyl-carrier protein] <=> trans-Dodec-2-enoyl-[acp]. (3R)-3-Hydroxydodecanoyl-[acyl-carrier protein] <=> trans-Dodec-2-enoyl-[acp] + H2O (R04965, EC 4.2.1.59). Catalysed by 3-hydroxyacyl-[acyl-carrier-protein] dehydratase: AUL54_12865, AUL54_08720.
20) trans-Dodec-2-enoyl-[acp] <=> Dodecanoyl-[acyl-carrier protein]. Dodecanoyl-[acyl-carrier protein] + NAD+ <=> trans-Dodec-2-enoyl-[acp] + NADH + H+ (R04724, EC 1.3.1.9). Catalysed by enoyl-[acyl-carrier protein] reductase I: AUL54_04765. Alternatively: Dodecanoyl-[acyl-carrier protein] + NADP+ <=> trans-Dodec-2-enoyl-[acp] + NADPH + H+ (R04725, EC 1.3.1.10, 1.3.1.104). Catalysed by enoyl-[acyl-carrier protein] reductase I: AUL54_04765; enoyl-[acyl-carrier protein] reductase III: AUL54_06290.
21) Dodecanoyl-[acyl-carrier protein] + Malonyl-[acyl-carrier protein] => 3-Oxotetradecanoyl-[acp]. Dodecanoyl-[acyl-carrier protein] + Malonyl-[acyl-carrier protein] <=> 3-Oxotetradecanoyl-[acp] + CO2 + Acyl-carrier protein (R04726, EC 2.3.1.179). Catalysed by 3-oxoacyl-[acyl-carrier-protein] synthase II: AUL54_04955, AUL54_07795.
22) 3-Oxotetradecanoyl-[acp] <=> (3R)-3-Hydroxytetradecanoyl-[acyl-carrier protein]. (3R)-3-Hydroxytetradecanoyl-[acyl-carrier protein] + NADP+ <=> 3-Oxotetradecanoyl-[acp] + NADPH + H+ (R04566, EC 1.1.1.100). Catalysed by 3-oxoacyl-[acyl-carrier protein] reductase: fabG, AUL54_14175, AUL54_18805, AUL54_02670.
23) (3R)-3-Hydroxytetradecanoyl-[acyl-carrier protein] <=> trans-Tetradec-2-enoyl-[acp]. (3R)-3-Hydroxytetradecanoyl-[acyl-carrier protein] <=> trans-Tetradec-2-enoyl-[acp] + H2O (R04568, EC 4.2.1.59). Catalysed by 3-hydroxyacyl-[acyl-carrier-protein] dehydratase: AUL54_12865, AUL54_08720.
24) trans-Tetradec-2-enoyl-[acp] <=> Tetradecanoyl-[acp]. Tetradecanoyl-[acp] + NAD+ <=> trans-Tetradec-2-enoyl-[acp] + NADH + H+ (R04966, EC 1.3.1.9). Catalysed by enoyl-[acyl-carrier protein] reductase I: AUL54_04765. Alternatively: Tetradecanoyl-[acp] + NADP+ <=> trans-Tetradec-2-enoyl-[acp] + NADPH + H+ (R04967, EC 1.3.1.10, 1.3.1.104). Catalysed by enoyl-[acyl-carrier protein] reductase I: AUL54_04765; enoyl-[acyl-carrier protein] reductase III: AUL54_06290.
25) Tetradecanoyl-[acp] + Malonyl-[acyl-carrier protein] => 3-Oxohexadecanoyl-[acp]. Tetradecanoyl-[acp] + Malonyl-[acyl-carrier protein] <=> 3-Oxohexadecanoyl-[acp] + CO2 + Acyl-carrier protein (R04968, EC 2.3.1.179). Catalysed by 3-oxoacyl-[acyl-carrier-protein] synthase II: AUL54_04955, AUL54_07795.
26) 3-Oxohexadecanoyl-[acp] <=> (3R)-3-Hydroxypalmitoyl-[acyl-carrier protein]. (3R)-3-Hydroxypalmitoyl-[acyl-carrier protein] + NADP+ <=> 3-Oxohexadecanoyl-[acp] + NADPH + H+ (R04543, EC 1.1.1.100). Catalysed by 3-oxoacyl-[acyl-carrier protein] reductase: fabG, AUL54_14175, AUL54_18805, AUL54_02670.
27) (3R)-3-Hydroxypalmitoyl-[acyl-carrier protein] <=> trans-Hexadec-2-enoyl-[acp]. (3R)-3-Hydroxypalmitoyl-[acyl-carrier protein] <=> trans-Hexadec-2-enoyl-[acp] + H2O (R04544, EC 4.2.1.59). Catalysed by 3-hydroxyacyl-[acyl-carrier-protein] dehydratase: AUL54_12865, AUL54_08720.
28) trans-Hexadec-2-enoyl-[acp] <=> Hexadecanoyl-[acp]. Hexadecanoyl-[acp] + NAD+ <=> trans-Hexadec-2-enoyl-[acp] + NADH + H+ (R04969, EC 1.3.1.9). Catalysed by enoyl-[acyl-carrier protein] reductase I: AUL54_04765. Alternatively: Hexadecanoyl-[acp] + NADP+ <=> trans-Hexadec-2-enoyl-[acp] + NADPH + H+ (R04970, EC 1.3.1.10, 1.3.1.104). Catalysed by enoyl-[acyl-carrier protein] reductase I: AUL54_04765; enoyl-[acyl-carrier protein] reductase III: AUL54_06290.

Fatty acid biosynthesis, initiation (module M00082, complete in this genome)
1) Acetyl-CoA <=> Malonyl-CoA. ATP + Acetyl-CoA + HCO3- <=> ADP + Orthophosphate + Malonyl-CoA (R00742, EC 6.4.1.2). Catalysed by acetyl-CoA carboxylase, biotin carboxylase subunit: AUL54_18500, AUL54_01400; acetyl-CoA carboxylase carboxyl transferase subunit alpha: AUL54_16655; acetyl-CoA carboxylase carboxyl transferase subunit beta: AUL54_16650; acetyl-CoA carboxylase biotin carboxyl carrier protein: AUL54_18495, AUL54_01405.
2) Malonyl-CoA => Malonyl-[acyl-carrier protein]. Malonyl-CoA + Acyl-carrier protein <=> CoA + Malonyl-[acyl-carrier protein] (R01626, EC 2.3.1.39). Catalysed by [acyl-carrier-protein] S-malonyltransferase: AUL54_02675, AUL54_01490.
3) From the substrate of step 1: Acetyl-CoA => Acetyl-[acyl-carrier protein]. Reaction R01624. No gene is listed for this step.
4) Acetyl-[acyl-carrier protein] + Malonyl-[acyl-carrier protein] => Acetoacetyl-[acp]. Reaction R04355 (AUL54_04955, AUL54_07795), as in step 1 of module M00083.
  Alternative to steps 3-4: Acetyl-CoA + Malonyl-[acyl-carrier protein] => Acetoacetyl-[acp]. Acetyl-CoA + Malonyl-[acyl-carrier protein] <=> Acetoacetyl-[acp] + CoA + CO2 (R10707, EC 2.3.1.180). Catalysed by 3-oxoacyl-[acyl-carrier-protein] synthase III: AUL54_04960, AUL54_05400.

Further reactions
  Hexadecanoic acid => Palmitoyl-CoA. ATP + Hexadecanoic acid + CoA <=> AMP + Palmitoyl-CoA + Diphosphate (R01280, EC 6.2.1.3). Catalysed by long-chain-fatty-acid---CoA ligase: AUL54_16965, AUL54_05365.
  Acyl-[acyl-carrier protein] + Malonyl-[acyl-carrier protein] => 3-Oxoacyl-[acyl-carrier protein]. Acyl-[acyl-carrier protein] + Malonyl-[acyl-carrier protein] <=> 3-Oxoacyl-[acyl-carrier protein] + CO2 + Acyl-carrier protein (R02768, EC 2.3.1.179). Catalysed by 3-oxoacyl-[acyl-carrier-protein] synthase II: AUL54_04955, AUL54_07795.
  3-Oxoacyl-[acyl-carrier protein] <=> (3R)-3-Hydroxyacyl-[acyl-carrier protein]. (3R)-3-Hydroxyacyl-[acyl-carrier protein] + NADP+ <=> 3-Oxoacyl-[acyl-carrier protein] + NADPH + H+ (R02767, EC 1.1.1.100). Catalysed by 3-oxoacyl-[acyl-carrier protein] reductase: fabG, AUL54_14175, AUL54_18805, AUL54_02670.
  (3R)-3-Hydroxyacyl-[acyl-carrier protein] <=> trans-2,3-Dehydroacyl-[acyl-carrier protein]. (3R)-3-Hydroxyacyl-[acyl-carrier protein] <=> trans-2,3-Dehydroacyl-[acyl-carrier protein] + H2O (R10208, EC 4.2.1.59). Catalysed by 3-hydroxyacyl-[acyl-carrier-protein] dehydratase: AUL54_12865, AUL54_08720.
  trans-2,3-Dehydroacyl-[acyl-carrier protein] <=> Acyl-[acyl-carrier protein]. Acyl-[acyl-carrier protein] + NAD+ <=> trans-2,3-Dehydroacyl-[acyl-carrier protein] + NADH + H+ (R01403, EC 1.3.1.9). Catalysed by enoyl-[acyl-carrier protein] reductase I: AUL54_04765.
  trans-2,3-Dehydroacyl-[acyl-carrier protein] <=> Acyl-[acyl-carrier protein]. Acyl-[acyl-carrier protein] + NADP+ <=> trans-2,3-Dehydroacyl-[acyl-carrier protein] + NADPH + H+ (R01404, EC 1.3.1.10, 1.3.1.104). Catalysed by enoyl-[acyl-carrier protein] reductase I: AUL54_04765; enoyl-[acyl-carrier protein] reductase III: AUL54_06290.
  Hexadecanoyl-[acp] + Malonyl-[acyl-carrier protein] => 3-Oxostearoyl-[acp]. Hexadecanoyl-[acp] + Malonyl-[acyl-carrier protein] <=> 3-Oxostearoyl-[acp] + Acyl-carrier protein + CO2 (R07762, EC 2.3.1.179). Catalysed by 3-oxoacyl-[acyl-carrier-protein] synthase II: AUL54_04955, AUL54_07795.
  3-Oxostearoyl-[acp] <=> (3R)-3-Hydroxyoctadecanoyl-[acyl-carrier protein]. 3-Oxostearoyl-[acp] + NADPH + H+ <=> (3R)-3-Hydroxyoctadecanoyl-[acyl-carrier protein] + NADP+ (R07763, EC 1.1.1.100). Catalysed by 3-oxoacyl-[acyl-carrier protein] reductase: fabG, AUL54_14175, AUL54_18805, AUL54_02670.
  (3R)-3-Hydroxyoctadecanoyl-[acyl-carrier protein] <=> (2E)-Octadecenoyl-[acp]. (3R)-3-Hydroxyoctadecanoyl-[acyl-carrier protein] <=> (2E)-Octadecenoyl-[acp] + H2O (R07764, EC 2.3.1.-, 4.2.1.-). Catalysed by 3-hydroxyacyl-[acyl-carrier-protein] dehydratase: AUL54_12865, AUL54_08720.
  (2E)-Octadecenoyl-[acp] <=> Octadecanoyl-[acyl-carrier protein]. (2E)-Octadecenoyl-[acp] + NADH + H+ <=> Octadecanoyl-[acyl-carrier protein] + NAD+ (R07765, EC 1.3.1.9). Catalysed by enoyl-[acyl-carrier protein] reductase I: AUL54_04765.
  Long-chain fatty acid => Long-chain acyl-CoA. ATP + Long-chain fatty acid + CoA <=> AMP + Diphosphate + Long-chain acyl-CoA (R00390, EC 6.2.1.3). Catalysed by long-chain-fatty-acid---CoA ligase: AUL54_16965, AUL54_05365.

Other genes on the map
  AUL54_02665: acyl carrier protein [K02078]
  AUL54_18795: acyl carrier protein [K02078]

Modules complete in this genome
  beta-Oxidation, acyl-CoA synthesis (M00086)
  Fatty acid biosynthesis, initiation (M00082)
  Fatty acid biosynthesis, elongation (M00083)
